# De Novo Triacylglycerol Biosynthesis TG(14:0/20:1(11Z)/20:5(5Z,8Z,11Z,14Z,17Z)) (SMP0016515, PW017390)

Organism: Homo sapiens
Category: Metabolic

## Description
A triglyceride (TG, triacylglycerol, TAG, or triacylglyceride) is an ester derived from glycerol and three fatty acids. Triglycerides are the main constituents of body fat in humans and other animals, as well as vegetable fat. They are also present in the blood to enable the bidirectional transference of adipose fat and blood glucose from the liver, and are a major component of human skin oils. (Wikipedia) De novo biosynthesis of triglycerides is also known as the phosphatidic acid pathway, and it is mainly associated with the liver and adipose tissue. All membrane-localized enzymes are coloured dark green in the image. First, dihydroxyacetone phosphate (or glycerone phosphate) from glycolysis is used by the cytosolic enzyme glycerol-3-phosphate dehydrogenase [NAD(+)] to synthesize sn-glycerol 3-phosphate. Second, the mitochondrial outer membrane enzyme glycerol-3-phosphate acyltransferase esterifies an acyl-group to the sn-1 position of sn-glycerol 3-phosphate to form 1-acyl-sn-glycerol 3-phosphate (lysophosphatidic acid or LPA). The next three steps are localized to the endoplasmic reticulum membrane. The enzyme 1-acyl-sn-glycerol-3-phosphate acyltransferase converts LPA into phosphatidic acid (1,2-diacyl-sn-glycerol 3-phosphate) by esterifying an acyl-group to the sn-2 position of the glycerol backbone. Next, magnesium-dependent phosphatidate phosphatase catalyzes the conversion of phosphatidic acid into diacylglycerol. Last, the enzyme diacylglycerol O-acyltransferase synthesizes triacylglycerol from diacylglycerol and a fatty acyl-CoA.

## Reactions
1. NADH + Dihydroxyacetone phosphate + Hydrogen Ion => NAD + Glycerol 3-phosphate; catalysed by Glycerol-3-phosphate dehydrogenase [NAD(+)], cytoplasmic (GPD1)
2. Tetradecanoyl-CoA + Glycerol 3-phosphate => Coenzyme A + LPA(14:0/0:0); catalysed by Glycerol-3-phosphate acyltransferase 1, mitochondrial (GPAM)
3. Gondoyl-CoA + LPA(14:0/0:0) => Coenzyme A + PA(14:0/20:1(11Z)); catalysed by 1-acyl-sn-glycerol-3-phosphate acyltransferase alpha (AGPAT1)
4. Water + PA(14:0/20:1(11Z)) => DG(14:0/20:1(11Z)/0:0) + Phosphate; catalysed by Phosphatidate phosphatase LPIN1 (LPIN1)
5. Eicosapentaenoyl-CoA + DG(14:0/20:1(11Z)/0:0) => Coenzyme A + TG(14:0/20:1(11Z)/20:5(5Z,8Z,11Z,14Z,17Z)); catalysed by Diacylglycerol O-acyltransferase 1 (DGAT1)

## Linked pathways
Glycolysis via Dihydroxyacetone phosphate

## Proteins
Glycerol-3-phosphate acyltransferase 1, mitochondrial (GPAM, Q9HCL2); Glycerol-3-phosphate dehydrogenase [NAD(+)], cytoplasmic (GPD1, P21695); 1-acyl-sn-glycerol-3-phosphate acyltransferase alpha (AGPAT1, Q99943); Diacylglycerol O-acyltransferase 1 (DGAT1, O75907); Phosphatidate phosphatase LPIN1 (LPIN1, Q14693)

## Metabolites
Coenzyme A; DG(14:0/20:1(11Z)/0:0); Dihydroxyacetone phosphate; Eicosapentaenoyl-CoA; Glycerol 3-phosphate; Gondoyl-CoA; Hydrogen Ion; LPA(14:0/0:0); NAD; NADH; PA(14:0/20:1(11Z)); Phosphate; TG(14:0/20:1(11Z)/20:5(5Z,8Z,11Z,14Z,17Z)); Tetradecanoyl-CoA; Water

## References
PMID 18238778, PMID 21873652, PMID 16214399, PMID 8944226, PMID 24549054, PMID 7772607, PMID 14702039, PMID 17974005